A KEGG organism pathway
Organism: Burkholderia sp. FERM BP-3421 (Prokaryotes > Bacteria > Betaproteobacteria > Burkholderia)
The steps and any description are KEGG's general ones. This genome's genes are matched to them by orthology.
Only part of this genome's gene assignments is listed here.

[Reactions]
L-Glutamate => L-Glutamyl 5-phosphate. ATP + L-Glutamate <=> ADP + L-Glutamyl 5-phosphate (R00239, EC 2.7.2.11). Catalysed by glutamate 5-kinase: proB (Bsp3421_006487).

The pathway described above: Carbapenem biosynthesis - Burkholderia sp. FERM BP-3421
KEGG pathway burf00332
Class: Metabolism > Biosynthesis of other secondary metabolites
